Pentose phosphate pathway in Bacillus anthracis str. 'Ames Ancestor'
Subsystem of Bacillus anthracis str. 'Ames Ancestor' SEED model (ModelSEED/ProjectNotebooks), a genome-scale metabolic model of Bacillus anthracis str. 'Ames Ancestor'. It holds 5 reactions and 6 genes.

1. Sedoheptulose-7-phosphate:D-glyceraldehyde-3-phosphate, EC 2.2.1.1
   Glyceraldehyde3-phosphate + Sedoheptulose7-phosphate <-> ribose-5-phosphate + D-Xylulose5-phosphate  (cytosol)
   Genes: (peg.3450) or (peg.3739)

2. D-Fructose 6-phosphate:D-glyceraldehyde-3-phosphate glycolaldehyde, EC 2.2.1.1
   D-fructose-6-phosphate + Glyceraldehyde3-phosphate <-> D-Xylulose5-phosphate + D-Erythrose4-phosphate  (cytosol)
   Genes: (peg.3450) or (peg.3739)

3. D-Ribulose-5-phosphate 3-epimerase, EC 5.1.3.1
   D-Ribulose5-phosphate <-> D-Xylulose5-phosphate  (cytosol)
   Genes: peg.3974

4. Sedoheptulose-7-phosphate:D-glyceraldehyde-3-phosphate, EC 2.2.1.2
   Glyceraldehyde3-phosphate + Sedoheptulose7-phosphate <-> D-fructose-6-phosphate + D-Erythrose4-phosphate  (cytosol)
   Genes: (peg.3448) or (peg.934)

5. beta-D-Glucose-6-phosphate:NADP+ 1-oxoreductase, EC 1.1.1.49
   NADP + beta-D-Glucose 6-phosphate <-> NADPH + H+ + 6-phospho-D-glucono-1-5-lactone  (cytosol)
   Genes: peg.3451